Pichia pastoris genome-scale metabolic model (EricAntonGarcia/AlgorithmsRPP): Methanol metabolism
Organism: Komagataella pastoris
8 reactions and 13 genes.

- 2 h+ + 2 superoxide anion → oxygen + Hydrogen peroxide in the cytosol. superoxide dismutase (EC 1.15.1.1), encoded by PAS_chr4_0786 or PAS_chr1-1_0275. Closed in the default model.
- 2 h+ + 2 superoxide anion → Hydrogen peroxide + oxygen in the mitochondria. superoxide dismutase (EC 1.15.1.1), encoded by PAS_chr2-1_0230 or PAS_chr1-4_0071 or PAS_chr4_0788 or PAS_chr1-1_0275. Closed in the default model.
- 2 Hydrogen peroxide → oxygen + 2 H2O in the peroxisome. catalase (EC 1.11.1.6), encoded by PAS_chr2-2_0131. Closed in the default model.
- oxygen + methanol → Hydrogen peroxide + formaldehyde in the peroxisome. Alcohol oxidase (EC 1.1.3.13), encoded by PAS_chr4_0821 or PAS_chr4_0152. Closed in the default model.
- formaldehyde + d-xylulose 5-phosphate → glyceraldehyde 3-phosphate + dihydroxyacetone in the peroxisome. Dihydroxyacetone synthase (EC 2.2.1.3), encoded by PAS_chr3_0832 or PAS_chr3_0834. Closed in the default model.
- nad+ + s-(hydroxymethyl)glutathione → h+ + NADH + s-formylglutathione in the cytosol. formaldehyde dehydrogenase (EC 1.1.1.284), encoded by PAS_chr3_1028. Closed in the default model.
- H2O + s-formylglutathione ⇌ h+ + reduced glutathione + formate in the cytosol. S-Formylglutathione hydralase (EC 3.1.2.12), encoded by PAS_chr3_0867. Closed in the default model.
- reduced glutathione + formaldehyde → s-(hydroxymethyl)glutathione in the cytosol. formaldehyde glutathione ligase (spontaneous) (EC 4.4.1.22), encoded by PAS_chr2-1_0313. Closed in the default model.